menaquinol-9 biosynthesis in an organism or community that the file does not name
Subsystem of Fischerella-sp-NIES-3754 (paromita98/RECONSTRUCTION-OF-GENOME-SCALE-METABOLIC-MODEL), a genome-scale metabolic model of an organism or community that the file does not name. It holds 3 reactions.

1. rxn04674 (rxn04674_c0), EC 2.1.1.163
   S-Adenosyl-L-methionine + Demethylphylloquinone -> H+ + S-Adenosyl-homocysteine + Vitamin K1  (cytosol)

2. S-adenosylmethione:2-demthylmenaquinole methyltransferase (menaquinone 8) (rxn08130_c0), EC 2.1.1.163
   S-Adenosyl-L-methionine + 2-Demethylmenaquinol 8 -> H+ + S-Adenosyl-homocysteine + Menaquinol 8  (cytosol)

3. RXN-9220 (rxn25456_c0), EC 2.1.1.163
   S-Adenosyl-L-methionine + 2-[(2E,6E,10E,14E,18E)-3,7,11,15,19,23-hexamethyltetracosa-2,6,10,14,18,22-hexaen-1-yl]naphthalene-1,4-diol -> H+ + S-Adenosyl-homocysteine + Menaquinol6  (cytosol)